Fatty acid synthesis in Ureaplasma urealyticum 4318
Subsystem of AGORA2 Ureaplasma urealyticum 4318, a genome-scale metabolic model of Ureaplasma urealyticum 4318, version 2.01. It holds 48 reactions.

reaction | equation | compartment | EC | gene rule | PMID
3-methylbutanoyl-ACPmalonyl-[acyl-carrier-protein] C-acyltransferase (decarboxylating) | 3-methylbutanoyl-ACP,isovaleryl-ACP + proton + Malonyl-[acyl-carrier protein] -> 5-methyl-3-oxo-hexanoyl-ACP + acyl carrier protein + Carbon dioxide | cytosol | 2.3.1.41 | - | -
5-methyl-3-oxo-hexanoyl-ACPNADP+ oxidoreductase | 5-methyl-3-oxo-hexanoyl-ACP + proton + Nicotinamide adenine dinucleotide phosphate - reduced <-> 5-methyl-3-hydroxy-hexanoyl-ACP + Nicotinamide adenine dinucleotide phosphate | cytosol | 1.1.1.100 | - | -
5-methyl-3-hydroxy-hexanoyl-ACP hydro-lyase | 5-methyl-3-hydroxy-hexanoyl-ACP -> 5-methyl-trans-hex-2-enoyl-ACP + Water | cytosol | 4.2.1.59 | - | -
5mthex2eACP[c][e]:nad[c]P+ oxidoreductase (A-specific) | 5-methyl-trans-hex-2-enoyl-ACP + proton + Nicotinamide adenine dinucleotide phosphate - reduced -> 5-methyl-hexanoyl-ACP + Nicotinamide adenine dinucleotide phosphate | cytosol | 1.3.1.10 | - | -
5-methyl-hexanoyl-ACPmalonyl-[acyl-carrier-protein] C-acyltransferase (decarboxylating) | 5-methyl-hexanoyl-ACP + proton + Malonyl-[acyl-carrier protein] -> 7-methyl-3-oxo-octanoyl-ACP + acyl carrier protein + Carbon dioxide | cytosol | 2.3.1.41 | - | -
7-methyl-3-oxo-octanoyl-ACPNADP+ oxidoreductase | 7-methyl-3-oxo-octanoyl-ACP + proton + Nicotinamide adenine dinucleotide phosphate - reduced <-> 7-methyl-3-hydroxy-octanoyl-ACP + Nicotinamide adenine dinucleotide phosphate | cytosol | 1.1.1.100 | - | -
7-methyl-3-hydroxy-octanoyl-ACP hydro-lyase | 7-methyl-3-hydroxy-octanoyl-ACP -> 7-methyl-trans-oct-2-enoyl-ACP + Water | cytosol | 4.2.1.59 | - | -
7mtoct2eACP[c][e]:nad[c]P+ oxidoreductase (A-specific) | 7-methyl-trans-oct-2-enoyl-ACP + proton + Nicotinamide adenine dinucleotide phosphate - reduced -> 7-methyl-octanoyl-ACP + Nicotinamide adenine dinucleotide phosphate | cytosol | 1.3.1.10 | - | -
7-methyl-octanoyl-ACPmalonyl-[acyl-carrier-protein] C-acyltransferase (decarboxylating) | 7-methyl-octanoyl-ACP + proton + Malonyl-[acyl-carrier protein] -> 9-methyl-3-oxo-decanoyl-ACP + acyl carrier protein + Carbon dioxide | cytosol | 2.3.1.41 | - | -
9-methyl-3-oxo-decanoyl-ACPNADP+ oxidoreductase | 9-methyl-3-oxo-decanoyl-ACP + proton + Nicotinamide adenine dinucleotide phosphate - reduced <-> 9-methyl-3-hydroxy-decanoyl-ACP + Nicotinamide adenine dinucleotide phosphate | cytosol | 1.1.1.100 | - | -
9-methyl-3-hydroxy-decanoyl-ACP hydro-lyase | 9-methyl-3-hydroxy-decanoyl-ACP -> 9-methyl-trans-dec-2-enoyl-ACP + Water | cytosol | 4.2.1.59 | - | -
9mtdec2eACP[c][e]:nad[c]P+ oxidoreductase (A-specific | 9-methyl-trans-dec-2-enoyl-ACP + proton + Nicotinamide adenine dinucleotide phosphate - reduced -> 9-methyl-decanoyl-ACP + Nicotinamide adenine dinucleotide phosphate | cytosol | 1.3.1.10 | - | -
9-methyl-decanoyl-ACPmalonyl-[acyl-carrier-protein] C-acyltransferase (decarboxylating) | 9-methyl-decanoyl-ACP + proton + Malonyl-[acyl-carrier protein] -> 11-methyl-3-oxo-dodecanoyl-ACP + acyl carrier protein + Carbon dioxide | cytosol | 2.3.1.41 | - | -
11-methyl-3-oxo-dodecanoyl-ACPNADP+ oxidoreductase | 11-methyl-3-oxo-dodecanoyl-ACP + proton + Nicotinamide adenine dinucleotide phosphate - reduced <-> 11-methyl-3-hydroxy-dodecanoyl-ACP + Nicotinamide adenine dinucleotide phosphate | cytosol | 1.1.1.100 | - | -
11-methyl-3-hydroxy-dodecanoyl-ACP hydro-lyase | 11-methyl-3-hydroxy-dodecanoyl-ACP -> 11-methyl-trans-dodec-2-enoyl-ACP + Water | cytosol | 4.2.1.59 | - | -
11mtddec2eACP[c][e]:nad[c]P+ oxidoreductase (A-specific) | 11-methyl-trans-dodec-2-enoyl-ACP + proton + Nicotinamide adenine dinucleotide phosphate - reduced -> 11-methyl-dodecanoyl-ACP + Nicotinamide adenine dinucleotide phosphate | cytosol | 1.3.1.10 | - | -
11-methyl-dodecanoyl-ACPmalonyl-[acyl-carrier-protein] C-acyltransferase (decarboxylating) | 11-methyl-dodecanoyl-ACP + proton + Malonyl-[acyl-carrier protein] -> 13-methyl-3-oxo-tetra-decanoyl-ACP + acyl carrier protein + Carbon dioxide | cytosol | 2.3.1.41 | - | -
13-methyl-3-oxo-tetra-decanoyl-ACPNADP+ oxidoreductase | 13-methyl-3-oxo-tetra-decanoyl-ACP + proton + Nicotinamide adenine dinucleotide phosphate - reduced <-> 13-methyl-3-hydroxy-tetra-decanoyl-ACP + Nicotinamide adenine dinucleotide phosphate | cytosol | 1.1.1.100 | - | -
13-methyl-3-hydroxy-tetra-decanoyl-ACP hydro-lyase | 13-methyl-3-hydroxy-tetra-decanoyl-ACP -> 13-methyl-trans-tetra-dec-2-enoyl-ACP + Water | cytosol | 4.2.1.59 | - | -
13mtmrs2eACP[c][e]:nad[c]P+ oxidoreductase (A-specific) | 13-methyl-trans-tetra-dec-2-enoyl-ACP + proton + Nicotinamide adenine dinucleotide phosphate - reduced -> 13-methyl-tetra-decanoyl-ACP + Nicotinamide adenine dinucleotide phosphate | cytosol | 1.3.1.10 | - | -
13-methyl-tetra-decanoyl-ACPmalonyl-[acyl-carrier-protein] C-acyltransferase (decarboxylating) | 13-methyl-tetra-decanoyl-ACP + proton + Malonyl-[acyl-carrier protein] -> 15-methyl-3-oxo-hexa-decanoyl-ACP + acyl carrier protein + Carbon dioxide | cytosol | 2.3.1.41 | - | -
15-methyl-3-oxo-hexa-decanoyl-ACPNADP+ oxidoreductase | 15-methyl-3-oxo-hexa-decanoyl-ACP + proton + Nicotinamide adenine dinucleotide phosphate - reduced <-> 15-methyl-3-hydroxy-hexa-decanoyl-ACP + Nicotinamide adenine dinucleotide phosphate | cytosol | 1.1.1.100 | - | -
15-methyl-3-hydroxy-hexa-decanoyl-ACP hydro-lyase | 15-methyl-3-hydroxy-hexa-decanoyl-ACP -> 15-methyl-trans-hexa-dec-2-enoyl-ACP + Water | cytosol | 4.2.1.59 | - | -
15mtpalm2eACP[c][e]:nad[c]P+ oxidoreductase (A-specific) | 15-methyl-trans-hexa-dec-2-enoyl-ACP + proton + Nicotinamide adenine dinucleotide phosphate - reduced -> 15-methyl-hexa-decanoyl-ACP + Nicotinamide adenine dinucleotide phosphate | cytosol | 1.3.1.10 | - | -
4-methyl-3-oxo-hexanoyl-ACPmalonyl-[acyl-carrier-protein] C-acyltransferase (decarboxylating) | 2-methylbutanoyl-ACP,2-methylbutyryl-ACP + proton + Malonyl-[acyl-carrier protein] -> 4-methyl-3-oxo-hexanoyl-ACP + acyl carrier protein + Carbon dioxide | cytosol | 2.3.1.41 | - | -
4-methyl-3-oxo-hexanoyl-ACPNADP+ oxidoreductase | 4-methyl-3-oxo-hexanoyl-ACP + proton + Nicotinamide adenine dinucleotide phosphate - reduced <-> 4-methyl-3-hydroxy-hexanoyl-ACP + Nicotinamide adenine dinucleotide phosphate | cytosol | 1.1.1.100 | - | -
4-methyl-3-hydroxy-hexanoyl-ACP hydro-lyase | 4-methyl-3-hydroxy-hexanoyl-ACP -> 4-methyl-trans-hex-2-enoyl-ACP + Water | cytosol | 4.2.1.59 | - | -
4mthex2eACP[c][e]:nad[c]P+ oxidoreductase (A-specific) | 4-methyl-trans-hex-2-enoyl-ACP + proton + Nicotinamide adenine dinucleotide phosphate - reduced -> 4-methyl-hexanoyl-ACP + Nicotinamide adenine dinucleotide phosphate | cytosol | 1.3.1.10 | - | -
4-methyl-hexanoyl-ACPmalonyl-[acyl-carrier-protein] C-acyltransferase (decarboxylating) | 4-methyl-hexanoyl-ACP + proton + Malonyl-[acyl-carrier protein] -> 6-methyl-3-oxo-octanoyl-ACP + acyl carrier protein + Carbon dioxide | cytosol | 2.3.1.41 | - | -
6-methyl-3-oxo-octanoyl-ACPNADP+ oxidoreductase | 6-methyl-3-oxo-octanoyl-ACP + proton + Nicotinamide adenine dinucleotide phosphate - reduced <-> 6-methyl-3-hydroxy-octanoyl-ACP + Nicotinamide adenine dinucleotide phosphate | cytosol | 1.1.1.100 | - | -
6-methyl-3-hydroxy-octanoyl-ACP hydro-lyase | 6-methyl-3-hydroxy-octanoyl-ACP -> 6-methyl-trans-oct-2-enoyl-ACP + Water | cytosol | 4.2.1.59 | - | -
6mtoct2eACP[c][e]:nad[c]P+ oxidoreductase (A-specific) | 6-methyl-trans-oct-2-enoyl-ACP + proton + Nicotinamide adenine dinucleotide phosphate - reduced -> 6-methyl-octanoyl-ACP + Nicotinamide adenine dinucleotide phosphate | cytosol | 1.3.1.10 | - | -
6-methyl-octanoyl-ACPmalonyl-[acyl-carrier-protein] C-acyltransferase (decarboxylating) | 6-methyl-octanoyl-ACP + proton + Malonyl-[acyl-carrier protein] -> 8-methyl-3-oxo-decanoyl-ACP + acyl carrier protein + Carbon dioxide | cytosol | 2.3.1.41 | - | -
8-methyl-3-oxo-decanoyl-ACPNADP+ oxidoreductase | 8-methyl-3-oxo-decanoyl-ACP + proton + Nicotinamide adenine dinucleotide phosphate - reduced <-> 8-methyl-3-hydroxy-decanoyl-ACP + Nicotinamide adenine dinucleotide phosphate | cytosol | 1.1.1.100 | - | -
8-methyl-3-hydroxy-decanoyl-ACP hydro-lyase | 8-methyl-3-hydroxy-decanoyl-ACP -> 8-methyl-trans-dec-2-enoyl-ACP + Water | cytosol | 4.2.1.59 | - | -
8mtdec2eACP[c][e]:nad[c]P+ oxidoreductase (A-specific) | 8-methyl-trans-dec-2-enoyl-ACP + proton + Nicotinamide adenine dinucleotide phosphate - reduced -> 8-methyl-decanoyl-ACP + Nicotinamide adenine dinucleotide phosphate | cytosol | 1.3.1.10 | - | -
8-methyl-decanoyl-ACPmalonyl-[acyl-carrier-protein] C-acyltransferase (decarboxylating) | 8-methyl-decanoyl-ACP + proton + Malonyl-[acyl-carrier protein] -> 10-methyl-3-oxo-dodecanoyl-ACP + acyl carrier protein + Carbon dioxide | cytosol | 2.3.1.41 | - | -
10-methyl-3-oxo-dodecanoyl-ACPNADP+ oxidoreductase | 10-methyl-3-oxo-dodecanoyl-ACP + proton + Nicotinamide adenine dinucleotide phosphate - reduced <-> 10-methyl-3-hydroxy-dodecanoyl-ACP + Nicotinamide adenine dinucleotide phosphate | cytosol | 1.1.1.100 | - | -
10-methyl-3-hydroxy-dodecanoyl-ACP hydro-lyase | 10-methyl-3-hydroxy-dodecanoyl-ACP -> 10-methyl-trans-dodec-2-enoyl-ACP + Water | cytosol | 4.2.1.59 | - | -
10mtddec2eACP[c][e]:nad[c]P+ oxidoreductase (A-specific) | 10-methyl-trans-dodec-2-enoyl-ACP + proton + Nicotinamide adenine dinucleotide phosphate - reduced -> 10-methyl-dodecanoyl-ACP + Nicotinamide adenine dinucleotide phosphate | cytosol | 1.3.1.10 | - | -
10-methyl-dodecanoyl-ACPmalonyl-[acyl-carrier-protein] C-acyltransferase (decarboxylating) | 10-methyl-dodecanoyl-ACP + proton + Malonyl-[acyl-carrier protein] -> 12-methyl-3-oxo-tetra-decanoyl-ACP + acyl carrier protein + Carbon dioxide | cytosol | 2.3.1.41 | - | -
12-methyl-3-oxo-tetra-decanoyl-ACPNADP+ oxidoreductase | 12-methyl-3-oxo-tetra-decanoyl-ACP + proton + Nicotinamide adenine dinucleotide phosphate - reduced <-> 12-methyl-3-hydroxy-tetra-decanoyl-ACP + Nicotinamide adenine dinucleotide phosphate | cytosol | 1.1.1.100 | - | -
12-methyl-3-hydroxy-tetra-decanoyl-ACP hydro-lyase | 12-methyl-3-hydroxy-tetra-decanoyl-ACP -> 12-methyl-trans-tetra-dec-2-enoyl-ACP + Water | cytosol | 4.2.1.59 | - | -
12mtmrs2eACP[c][e]:nad[c]P+ oxidoreductase (A-specific) | 12-methyl-trans-tetra-dec-2-enoyl-ACP + proton + Nicotinamide adenine dinucleotide phosphate - reduced -> 12-methyl-tetra-decanoyl-ACP + Nicotinamide adenine dinucleotide phosphate | cytosol | 1.3.1.10 | - | -
12-methyl-tetra-decanoyl-ACPmalonyl-[acyl-carrier-protein] C-acyltransferase (decarboxylating) | 12-methyl-tetra-decanoyl-ACP + proton + Malonyl-[acyl-carrier protein] -> 14-methyl-3-oxo-hexa-decanoyl-ACP + acyl carrier protein + Carbon dioxide | cytosol | 2.3.1.41 | - | -
14-methyl-3-oxo-hexa-decanoyl-ACPNADP+ oxidoreductase | 14-methyl-3-oxo-hexa-decanoyl-ACP + proton + Nicotinamide adenine dinucleotide phosphate - reduced <-> 14-methyl-3-hydroxy-hexa-decanoyl-ACP + Nicotinamide adenine dinucleotide phosphate | cytosol | 1.1.1.100 | - | -
14-methyl-3-hydroxy-hexa-decanoyl-ACP hydro-lyase | 14-methyl-3-hydroxy-hexa-decanoyl-ACP -> 14-methyl-trans-hexa-dec-2-enoyl-ACP + Water | cytosol | 4.2.1.59 | - | -
14mtpalm2eACP[c][e]:nad[c]P+ oxidoreductase (A-specific) | 14-methyl-trans-hexa-dec-2-enoyl-ACP + proton + Nicotinamide adenine dinucleotide phosphate - reduced -> 14-methyl-hexa-decanoyl-ACP + Nicotinamide adenine dinucleotide phosphate | cytosol | 1.3.1.10 | - | -